Pathway: Metabolic pathways - Pseudomonas fluorescens SBW25 (part 9 of 10)
KEGG pathway pfs01100
Organism: Pseudomonas fluorescens SBW25 (Prokaryotes > Bacteria > other Gammaproteobacteria > Pseudomonas)
Genes are placed on KEGG's reference pathway by orthology. The organism may not use every step.

## Further reactions
  3-Dehydroshikimate <=> Shikimate. Shikimate + PQQ <=> 3-Dehydroshikimate + PQQH2 (R02415, EC 1.1.5.8). Catalysed by quinate dehydrogenase (quinone): PFLU_2304.
  3-Dehydroshikimate <=> Shikimate. Shikimate + NAD+ <=> 3-Dehydroshikimate + NADH + H+ (R06847, EC 1.1.1.24). Catalysed by quinate/shikimate dehydrogenase (NAD+): aroE (PFLU_5365).
  Pyridoxal phosphate <=> Pyridoxamine phosphate. Pyridoxamine phosphate + H2O + Oxygen <=> Pyridoxal phosphate + Ammonia + Hydrogen peroxide (R00277, EC 1.4.3.5). Catalysed by pyridoxamine 5'-phosphate oxidase: pdxH.
  Pyridoxamine phosphate <=> Pyridoxamine. ATP + Pyridoxamine <=> ADP + Pyridoxamine phosphate (R02493, EC 2.7.1.35). Catalysed by pyridoxine kinase: pdxY.
  D-Gluconic acid <=> D-Glucono-1,5-lactone. D-Glucono-1,5-lactone + H2O <=> D-Gluconic acid (R01519, EC 3.1.1.17). Catalysed by gluconolactonase: PFLU_1948, PFLU_3458.
  D-Glucono-1,5-lactone <=> beta-D-Glucose. beta-D-Glucose + NAD+ <=> D-Glucono-1,5-lactone + NADH + H+ (R01520, EC 1.1.1.47). Catalysed by glucose 1-dehydrogenase: PFLU_2089.
  D-Glucono-1,5-lactone <=> beta-D-Glucose. beta-D-Glucose + NADP+ <=> D-Glucono-1,5-lactone + NADPH + H+ (R01521, EC 1.1.1.47). Catalysed by glucose 1-dehydrogenase: PFLU_2089.
  D-Glucono-1,5-lactone <=> D-Glucose. D-Glucose + Ubiquinone <=> D-Glucono-1,5-lactone + Ubiquinol (R06620, EC 1.1.5.2). Catalysed by quinoprotein glucose dehydrogenase: gcd (PFLU_1086).
  D-Gluconic acid <=> 6-Phospho-D-gluconate. ATP + D-Gluconic acid <=> ADP + 6-Phospho-D-gluconate (R01737, EC 2.7.1.12). Catalysed by gluconokinase: PFLU_4811.
  O-Phospho-L-serine <=> L-Cysteine. O-Phospho-L-serine + Hydrogen sulfide <=> L-Cysteine + Orthophosphate (R07274, EC 2.5.1.47). Catalysed by cysteine synthase: PFLU_1333, cysK, PFLU_4625.
  Tryptamine <=> Indole-3-acetaldehyde. Tryptamine + H2O + Oxygen <=> Indole-3-acetaldehyde + Ammonia + Hydrogen peroxide (R02173, EC 1.4.3.4). Catalysed by monoamine oxidase: PFLU_4065.
  3-Hydroxy-9,10-secoandrosta-1,3,5(10)-triene-9,17-dione <=> 3,4-Dihydroxy-9,10-secoandrosta-1,3,5(10)-triene-9,17-dione. 3-Hydroxy-9,10-secoandrosta-1,3,5(10)-triene-9,17-dione + Reduced FMN + Oxygen <=> 3,4-Dihydroxy-9,10-secoandrosta-1,3,5(10)-triene-9,17-dione + FMN + H2O (R09819, EC 1.14.14.12). Catalysed by 3-hydroxy-9,10-secoandrosta-1,3,5(10)-triene-9,17-dione monooxygenase reductase component: PFLU_2313.
  Thymine <=> Thymidine. Thymidine + Orthophosphate <=> Thymine + 2-Deoxy-D-ribose 1-phosphate (R01570, EC 2.4.2.2). Catalysed by purine/pyrimidine-nucleoside phosphorylase: PFLU_4399.
  dTTP <=> dTMP. dTTP + H2O <=> dTMP + Diphosphate (R11323, EC 3.6.1.9, 3.6.1.-). Catalysed by nucleoside triphosphate diphosphatase: PFLU_4504; nucleoside triphosphate pyrophosphatase: PFLU_0866.
  dTMP <=> Thymine. dTMP + H2O <=> Thymine + 2-Deoxy-D-ribose 1-phosphate (R12956, EC 3.2.2.10). Catalysed by pyrimidine/purine-5'-nucleotide nucleosidase: PFLU_1619.
  Thymidine <=> dTMP. dTMP + H2O <=> Thymidine + Orthophosphate (R01569, EC 3.1.3.5). Catalysed by 5'-nucleotidase: PFLU_1708; 5'/3'-nucleotidase: surE, PFLU_2214.
  7,8-Diaminononanoate <=> 8-Amino-7-(carboxyamino)nonanoate. 7,8-Diaminononanoate + CO2 <=> 8-Amino-7-(carboxyamino)nonanoate (R12933, EC 6.3.3.3). Catalysed by dethiobiotin synthetase: bioD.
  3-Hydroxypimeloyl-CoA <=> 3-Oxopimeloyl-CoA. 3-Hydroxypimeloyl-CoA + NAD+ <=> 3-Oxopimeloyl-CoA + NADH + H+ (R05305, EC 1.1.1.35). Catalysed by 3-hydroxyacyl-CoA dehydrogenase / enoyl-CoA hydratase / 3-hydroxybutyryl-CoA epimerase: PFLU_4661; 3-hydroxyacyl-CoA dehydrogenase / enoyl-CoA hydratase / 3-hydroxybutyryl-CoA epimerase / enoyl-CoA isomerase: fadB.
  3-Oxopimeloyl-CoA <=> Glutaryl-CoA. 3-Oxopimeloyl-CoA + CoA <=> Glutaryl-CoA + Acetyl-CoA (R05586, EC 2.3.1.16). Catalysed by acetyl-CoA acyltransferase: faoB, PFLU_4316.
  Biotin <=> Biotinyl-5'-AMP. ATP + Biotin <=> Diphosphate + Biotinyl-5'-AMP (R01074, EC 6.3.4.15). Catalysed by BirA family transcriptional regulator, biotin operon repressor / biotin---[acetyl-CoA-carboxylase] ligase: birA (PFLU_5543).
  Biotinyl-5'-AMP <=> Holo-[carboxylase]. Biotinyl-5'-AMP + Apo-[carboxylase] <=> AMP + Holo-[carboxylase] (R05145, EC 6.3.4.15). Catalysed by BirA family transcriptional regulator, biotin operon repressor / biotin---[acetyl-CoA-carboxylase] ligase: birA.
  (S)-Allantoin <=> (R)(-)-Allantoin (R03925, EC 5.1.99.3). Catalysed by allantoin racemase: PFLU_4644.
  (S)-Ureidoglycolate <=> Urea. (S)-Ureidoglycolate <=> Glyoxylate + Urea (R00776, EC 4.3.2.3). Catalysed by ureidoglycolate lyase: allA (PFLU_4362).
  Urea <=> Urea-1-carboxylate. ATP + Urea + HCO3- <=> ADP + Orthophosphate + Urea-1-carboxylate (R00774, EC 6.3.4.6). Catalysed by urea/guanidine carboxylase: PFLU_1998, PFLU_4796.
  Urea <=> HCO3-. Urea + 2 H2O <=> HCO3- + 2 Ammonia (R13420, EC 3.5.1.5). Catalysed by urease subunit alpha: ureC (PFLU_0578); urease subunit beta: ureB (PFLU_0579); urease subunit gamma: ureA (PFLU_0582).
  HCO3- <=> CO2. HCO3- + H+ <=> CO2 + H2O (R10092, EC 4.2.1.1). Catalysed by carbonic anhydrase: cynT2 (PFLU_0055), cynT1 (PFLU_0686).
  alpha-Maltose 1-phosphate <=> Amylose. alpha-Maltose 1-phosphate + Amylose(n) <=> Orthophosphate + Amylose(n+2) (R09994, EC 2.4.99.16). Catalysed by starch synthase (maltosyl-transferring): PFLU_2761.
  Starch <=> Dextrin. Starch <=> Dextrin + Maltose (R02112, EC 3.2.1.1). Catalysed by maltose alpha-D-glucosyltransferase / alpha-amylase: PFLU_2762.
  Maltodextrin <=> Maltose. Maltodextrin + H2O <=> Maltose (R11262, EC 3.2.1.1). Catalysed by maltose alpha-D-glucosyltransferase / alpha-amylase: PFLU_2762.
  Maltose <=> alpha,alpha-Trehalose (R01557, EC 5.4.99.16). Catalysed by maltose alpha-D-glucosyltransferase / alpha-amylase: PFLU_2762.
  Maltose <=> D-Glucose. Amylose + n D-Glucose <=> n Maltose (R05196, EC 2.4.1.25). Catalysed by 4-alpha-glucanotransferase: PFLU_3366.
  S-Adenosyl-L-homocysteine <=> S-Inosyl-L-homocysteine. S-Adenosyl-L-homocysteine + H2O <=> S-Inosyl-L-homocysteine + Ammonia (R00193, EC 3.5.4.28). Catalysed by 5-methylthioadenosine/S-adenosylhomocysteine deaminase: PFLU_1640.
  Tetrahydrobiopterin <=> 4a-Hydroxytetrahydrobiopterin. L-Phenylalanine + Tetrahydrobiopterin + Oxygen <=> L-Tyrosine + 4a-Hydroxytetrahydrobiopterin (R07211, EC 1.14.16.1). Catalysed by phenylalanine-4-hydroxylase: PFLU_4458.
  4a-Hydroxytetrahydrobiopterin <=> Dihydrobiopterin. 4a-Hydroxytetrahydrobiopterin <=> Dihydrobiopterin + H2O (R04734, EC 4.2.1.96). Catalysed by 4a-hydroxytetrahydrobiopterin dehydratase: PFLU_4459.
  Tetrahydrobiopterin <=> 7,8-Dihydrobiopterin. Tetrahydrobiopterin + NADP+ <=> 7,8-Dihydrobiopterin + NADPH + H+ (R11765, EC 1.5.1.3). Catalysed by dihydrofolate reductase: PFLU_3870, folA.
  L-Ornithine <=> L-Proline. L-Ornithine <=> L-Proline + Ammonia (R00671, EC 4.3.1.12). Catalysed by ornithine cyclodeaminase: PFLU_3970.
  O-Acetyl-L-serine <=> S-Sulfo-L-cysteine. O-Acetyl-L-serine + Thiosulfate <=> S-Sulfo-L-cysteine + Acetate (R03132, EC 2.5.1.144). Catalysed by S-sulfo-L-cysteine synthase (O-acetyl-L-serine-dependent): PFLU_4507.
  Naringenin <=> Naringenin 7-O-beta-D-glucoside. Naringenin 7-O-beta-D-glucoside + H2O <=> Naringenin + beta-D-Glucose (R13081, EC 3.2.1.21). Catalysed by beta-glucosidase: bglX, PFLU_4082.
  Tyramine <=> 4-Hydroxyphenylacetaldehyde. Tyramine + H2O + Oxygen <=> 4-Hydroxyphenylacetaldehyde + Ammonia + Hydrogen peroxide (R02382, EC 1.4.3.4, 1.4.3.-). Catalysed by monoamine oxidase: PFLU_4065; tyramine oxidase subunit A: PFLU_3070; tyramine oxidase subunit B: PFLU_3072.
  (S)-4-Hydroxymandelonitrile <=> Dhurrin. Dhurrin + H2O <=> (S)-4-Hydroxymandelonitrile + beta-D-Glucose (R10035, EC 3.2.1.21). Catalysed by beta-glucosidase: bglX, PFLU_4082.
  Galactosylceramide <=> Sulfatide. Sulfatide + H2O <=> Galactosylceramide + Sulfate (R04856, EC 3.1.6.1). Catalysed by arylsulfatase: atsA (PFLU_0198).
  Reduced FMN <=> FMN. Reduced FMN + NADP+ <=> FMN + NADPH + H+ (R05706, EC 1.5.1.38). Catalysed by FMN reductase: PFLU_2058, ssuE.
  Reduced FMN <=> Dimethylbenzimidazole. Reduced FMN + Oxygen <=> Dimethylbenzimidazole + D-Erythrose 4-phosphate + H2O (R09083, EC 1.13.11.79). Catalysed by 5,6-dimethylbenzimidazole synthase: PFLU_4489.
  Reduced FMN <=> Prenylated FMNH2. Dimethylallyl phosphate + Reduced FMN <=> Prenylated FMNH2 + Orthophosphate (R11225, EC 2.5.1.129). Catalysed by flavin prenyltransferase: PFLU_5438.
  2-Hydroxyhepta-2,4-dienedioate <=> 2,4-Dihydroxyhept-2-enedioate. 2-Hydroxyhepta-2,4-dienedioate + H2O <=> 2,4-Dihydroxyhept-2-enedioate (R06897, EC 4.2.1.-). Catalysed by 2-oxo-hept-3-ene-1,7-dioate hydratase: PFLU_3275.
  2-Oxohept-3-enedioate <=> 2,4-Dihydroxyhept-2-enedioate. 2-Oxohept-3-enedioate + H2O <=> 2,4-Dihydroxyhept-2-enedioate (R04132, EC 4.2.1.-). Catalysed by 2-oxo-hept-3-ene-1,7-dioate hydratase: PFLU_3275.
  L-Ribulose 5-phosphate <=> L-Ribulose. ATP + L-Ribulose <=> ADP + L-Ribulose 5-phosphate (R02439, EC 2.7.1.16). Catalysed by ribulokinase: PFLU_3992.
  Formaldehyde <=> Formate. Formaldehyde + NAD+ + H2O <=> Formate + NADH + H+ (R00604, EC 1.2.1.46). Catalysed by glutathione-independent formaldehyde dehydrogenase: fdhA (PFLU_5646).
  S-(Hydroxymethyl)glutathione <=> S-Formylglutathione. S-(Hydroxymethyl)glutathione + NAD+ <=> S-Formylglutathione + NADH + H+ (R06983, EC 1.1.1.284). Catalysed by S-(hydroxymethyl)glutathione dehydrogenase / alcohol dehydrogenase: adhC.
  S-Formylglutathione <=> Formate. S-Formylglutathione + H2O <=> Formate + Glutathione (R00527, EC 3.1.2.12). Catalysed by S-formylglutathione hydrolase: PFLU_1296.
  Methylamine <=> N-Methyl-L-glutamate. Methylamine + L-Glutamate <=> Ammonia + N-Methyl-L-glutamate (R01586, EC 2.1.1.21). Catalysed by methylamine---glutamate N-methyltransferase subunit A: PFLU_2324; methylamine---glutamate N-methyltransferase subunit B: PFLU_2325; methylamine---glutamate N-methyltransferase subunit C: PFLU_2326.
  Trimethylamine N-oxide <=> Dimethylamine. Trimethylamine N-oxide <=> Dimethylamine + Formaldehyde (R02512, EC 4.1.2.32). Catalysed by trimethylamine-oxide aldolase: PFLU_2330.
  Trimethylamine <=> Trimethylamine N-oxide. Trimethylamine + NADPH + H+ + Oxygen <=> Trimethylamine N-oxide + NADP+ + H2O (R05623, EC 1.14.13.148). Catalysed by trimethylamine monooxygenase: PFLU_2331.
  D-Galacturonate <=> D-Galactaro-1,5-lactone. D-Galacturonate + NAD+ <=> D-Galactaro-1,5-lactone + NADH + H+ (R10841, EC 1.1.1.203). Catalysed by uronate dehydrogenase: PFLU_2274, PFLU_3949, PFLU_4816.
  Molybdoenzyme molybdenum cofactor <=> Guanylyl molybdenum cofactor. Molybdoenzyme molybdenum cofactor + GTP <=> Guanylyl molybdenum cofactor + Diphosphate (R11581, EC 2.7.7.77). Catalysed by molybdenum cofactor guanylyltransferase: PFLU_1753.
  Molybdoenzyme molybdenum cofactor <=> Cytidylyl molybdenum cofactor. Molybdoenzyme molybdenum cofactor + CTP <=> Cytidylyl molybdenum cofactor + Diphosphate (R11582, EC 2.7.7.76). Catalysed by molybdenum cofactor cytidylyltransferase: PFLU_4715.
  Dopamine <=> 3,4-Dihydroxyphenylacetaldehyde. Dopamine + H2O + Oxygen <=> 3,4-Dihydroxyphenylacetaldehyde + Ammonia + Hydrogen peroxide (R04300, EC 1.4.3.4, 1.4.3.-). Catalysed by monoamine oxidase: PFLU_4065; tyramine oxidase subunit A: PFLU_3070; tyramine oxidase subunit B: PFLU_3072.
  3-Methoxytyramine <=> 3-Methoxy-4-hydroxyphenylacetaldehyde. 3-Methoxytyramine + H2O + Oxygen <=> 3-Methoxy-4-hydroxyphenylacetaldehyde + Hydrogen peroxide + Ammonia (R04890, EC 1.4.3.4). Catalysed by monoamine oxidase: PFLU_4065.
  5-Oxoproline <=> L-Glutamate. ATP + 5-Oxoproline + 2 H2O <=> ADP + Orthophosphate + L-Glutamate (R00251, EC 3.5.2.9). Catalysed by 5-oxoprolinase (ATP-hydrolysing) subunit A: PFLU_1534, PFLU_1995; 5-oxoprolinase (ATP-hydrolysing) subunit B: PFLU_1535, PFLU_4023; 5-oxoprolinase (ATP-hydrolysing) subunit C: PFLU_1536, PFLU_4022.
  Propanoate <=> Propanoyl-CoA. ATP + Propanoate + CoA <=> AMP + Diphosphate + Propanoyl-CoA (R00925, EC 6.2.1.1). Catalysed by acetyl-CoA synthetase: PFLU_2290, PFLU_3213, PFLU_4766, PFLU_5244.
  myo-Inositol 4-phosphate <=> myo-Inositol. myo-Inositol 4-phosphate + H2O <=> myo-Inositol + Orthophosphate (R01186, EC 3.1.3.25). Catalysed by myo-inositol-1(or 4)-monophosphatase: PFLU_5072.
  Agmatine <=> N-Carbamoylputrescine. Agmatine + H2O <=> N-Carbamoylputrescine + Ammonia (R01416, EC 3.5.3.12). Catalysed by agmatine deiminase: PFLU_0293.
  N-Carbamoylputrescine <=> Putrescine. N-Carbamoylputrescine + H2O <=> Putrescine + CO2 + Ammonia (R01152, EC 3.5.1.53). Catalysed by N-carbamoylputrescine amidase: PFLU_2173.
  4-Aminobutyraldehyde <=> 4-Aminobutanoate. 4-Aminobutyraldehyde + NADP+ + H2O <=> 4-Aminobutanoate + NADPH + H+ (R01986, EC 1.2.1.3). Catalysed by aldehyde dehydrogenase (NAD+): PFLU_4056, PFLU_4112.
  4-Aminobutyraldehyde <=> 4-Aminobutanoate. 4-Aminobutyraldehyde + NAD+ + H2O <=> 4-Aminobutanoate + NADH + H+ (R02549, EC 1.2.1.19, 1.2.1.3, 1.2.1.-). Catalysed by aldehyde dehydrogenase (NAD+): PFLU_4056, PFLU_4112; aminobutyraldehyde dehydrogenase: PFLU_1209, PFLU_1214; 4-guanidinobutyraldehyde dehydrogenase / NAD-dependent aldehyde dehydrogenase: aldH.
  Putrescine <=> 4-Aminobutyraldehyde. Putrescine + Pyruvate <=> 4-Aminobutyraldehyde + L-Alanine (R08714, EC 2.6.1.113). Catalysed by putrescine---pyruvate transaminase: PFLU_5846.
  Carboxyspermidine <=> Spermidine. Carboxyspermidine <=> Spermidine + CO2 (R09081, EC 4.1.1.96). Catalysed by carboxynorspermidine decarboxylase: PFLU_3579.
  Spermidine <=> 1,3-Diaminopropane + 4-Aminobutyraldehyde. Spermidine + Oxygen + H2O <=> 1,3-Diaminopropane + 4-Aminobutyraldehyde + Hydrogen peroxide (R01914, EC 1.5.99.6). Catalysed by spermidine dehydrogenase: PFLU_1208.
  Spermidine <=> 1,3-Diaminopropane + 4-Aminobutyraldehyde. Spermidine + Acceptor + H2O <=> 1,3-Diaminopropane + 4-Aminobutyraldehyde + Reduced acceptor (R01915, EC 1.5.99.6). Catalysed by spermidine dehydrogenase: PFLU_1208.
  5-Hydroxy-N-formylkynurenine <=> 5-Hydroxykynurenine. 5-Hydroxy-N-formylkynurenine + H2O <=> 5-Hydroxykynurenine + Formate (R04911, EC 3.5.1.9). Catalysed by arylformamidase: PFLU_5199.
  L-Noradrenaline <=> 3,4-Dihydroxymandelaldehyde. L-Noradrenaline + H2O + Oxygen <=> 3,4-Dihydroxymandelaldehyde + Ammonia + Hydrogen peroxide (R02532, EC 1.4.3.4). Catalysed by monoamine oxidase: PFLU_4065.
  3,4-Dihydroxymandelaldehyde <=> L-Adrenaline. L-Adrenaline + H2O + Oxygen <=> 3,4-Dihydroxymandelaldehyde + Methylamine + Hydrogen peroxide (R02919, EC 1.4.3.4). Catalysed by monoamine oxidase: PFLU_4065.
  L-Metanephrine <=> 3-Methoxy-4-hydroxyphenylglycolaldehyde. L-Metanephrine + H2O + Oxygen <=> 3-Methoxy-4-hydroxyphenylglycolaldehyde + Hydrogen peroxide + Methylamine (R04894, EC 1.4.3.4). Catalysed by monoamine oxidase: PFLU_4065.
  3,4-Dihydroxymandelaldehyde <=> 3,4-Dihydroxyphenylethyleneglycol. 3,4-Dihydroxyphenylethyleneglycol + NAD+ <=> 3,4-Dihydroxymandelaldehyde + NADH + H+ (R04880, EC 1.1.1.1). Catalysed by alcohol dehydrogenase: PFLU_4115; S-(hydroxymethyl)glutathione dehydrogenase / alcohol dehydrogenase: adhC; alcohol dehydrogenase: PFLU_1412.
  L-Normetanephrine <=> 3-Methoxy-4-hydroxyphenylglycolaldehyde. L-Normetanephrine + H2O + Oxygen <=> 3-Methoxy-4-hydroxyphenylglycolaldehyde + Ammonia + Hydrogen peroxide (R04893, EC 1.4.3.4). Catalysed by monoamine oxidase: PFLU_4065.
  Creatinine <=> Creatine. Creatinine + H2O <=> Creatine (R01884, EC 3.5.2.10). Catalysed by creatinine amidohydrolase: PFLU_3560.
  Creatinine <=> N-Methylhydantoin. Creatinine + H2O <=> N-Methylhydantoin + Ammonia (R02922, EC 3.5.4.21). Catalysed by cytosine/creatinine deaminase: codA.
  L-Glutamate 5-semialdehyde <=> L-Glutamate. L-Glutamate 5-semialdehyde + NAD+ + H2O <=> L-Glutamate + NADH + H+ (R00245, EC 1.2.1.88). Catalysed by RHH-type transcriptional regulator, proline utilization regulon repressor / proline dehydrogenase / delta 1-pyrroline-5-carboxylate dehydrogenase: putA.
  3'-Phosphoadenylyl sulfate <=> Adenylyl sulfate. 3'-Phosphoadenylyl sulfate + H2O <=> Adenylyl sulfate + Orthophosphate (R00508, EC 3.1.3.7). Catalysed by 3'(2'), 5'-bisphosphate nucleotidase: PFLU_0284.
  Galactitol <=> D-Tagatose. Galactitol + NAD+ <=> D-Tagatose + NADH + H+ (R02928, EC 1.1.1.16). Catalysed by galactitol 2-dehydrogenase / sorbitol dehydrogenase: polS (PFLU_2474).
  sn-Glycerol 3-phosphate <=> Glycerone phosphate. sn-Glycerol 3-phosphate + NAD+ <=> Glycerone phosphate + NADH + H+ (R00842, EC 1.1.1.94). Catalysed by glycerol-3-phosphate dehydrogenase (NAD(P)+): PFLU_1840.
  sn-Glycerol 3-phosphate <=> Glycerone phosphate. sn-Glycerol 3-phosphate + NADP+ <=> Glycerone phosphate + NADPH + H+ (R00844, EC 1.1.1.94). Catalysed by glycerol-3-phosphate dehydrogenase (NAD(P)+): PFLU_1840.
  sn-Glycerol 3-phosphate <=> Glycerol. ATP + Glycerol <=> ADP + sn-Glycerol 3-phosphate (R00847, EC 2.7.1.30). Catalysed by glycerol kinase: glpK (PFLU_1142), PFLU_3723.
  sn-Glycerol 3-phosphate <=> Glycerone phosphate. sn-Glycerol 3-phosphate + FAD <=> Glycerone phosphate + FADH2 (R00848, EC 1.1.5.3). Catalysed by glycerol-3-phosphate dehydrogenase: glpD (PFLU_1140).
  sn-Glycerol 3-phosphate <=> 1-Acyl-sn-glycerol 3-phosphate. Acyl phosphate + sn-Glycerol 3-phosphate <=> 1-Acyl-sn-glycerol 3-phosphate + Orthophosphate (R12241, EC 2.3.1.275). Catalysed by acyl phosphate:glycerol-3-phosphate acyltransferase: PFLU_5588.
  1,2-Diacyl-sn-glycerol <=> Phosphatidate. ATP + 1,2-Diacyl-sn-glycerol <=> ADP + Phosphatidate (R02240, EC 2.7.1.107). Catalysed by diacylglycerol kinase (ATP): dgkA (PFLU_1196).
  N-Acetyl-D-glucosamine 6-phosphate <=> D-Glucosamine 6-phosphate. N-Acetyl-D-glucosamine 6-phosphate + H2O <=> D-Glucosamine 6-phosphate + Acetate (R02059, EC 3.5.1.25). Catalysed by N-acetylglucosamine-6-phosphate deacetylase: PFLU_5025.
  3-(Methylthio)propanoate <=> 1,2-Dihydroxy-5-(methylthio)pent-1-en-3-one. 1,2-Dihydroxy-5-(methylthio)pent-1-en-3-one + Oxygen <=> 3-(Methylthio)propanoate + Formate + CO (R07363, EC 1.13.11.53). Catalysed by 1,2-dihydroxy-3-keto-5-methylthiopentene dioxygenase: PFLU_4336.
  Phytic acid <=> D-myo-Inositol 1,2,4,5,6-pentakisphosphate. Phytic acid + H2O <=> D-myo-Inositol 1,2,4,5,6-pentakisphosphate + Orthophosphate (R03371, EC 3.1.3.8). Catalysed by 3-phytase: PFLU_3697.
  Pectate <=> 4-(4-Deoxy-alpha-D-gluc-4-enuronosyl)-D-galacturonate. Pectate <=> 4-(4-Deoxy-alpha-D-gluc-4-enuronosyl)-D-galacturonate + Pectate (R02361, EC 4.2.2.2). Catalysed by pectate lyase: PFLU_3229.
  Ethanolamine <=> Acetaldehyde. Ethanolamine <=> Acetaldehyde + Ammonia (R00749, EC 4.3.1.7). Catalysed by ethanolamine ammonia-lyase large subunit: eutB (PFLU_5443); ethanolamine ammonia-lyase small subunit: PFLU_5444.
  CDP-diacylglycerol <=> Phosphatidylglycerophosphate. CDP-diacylglycerol + sn-Glycerol 3-phosphate <=> CMP + Phosphatidylglycerophosphate (R01801, EC 2.7.8.5). Catalysed by CDP-diacylglycerol---glycerol-3-phosphate 3-phosphatidyltransferase: pgsA (PFLU_2191).
  Cardiolipin <=> Phosphatidylglycerol. 2 Phosphatidylglycerol <=> Cardiolipin + Glycerol (R07390, EC 2.7.8.-). Catalysed by cardiolipin synthase A/B: PFLU_1398, PFLU_5488, PFLU_6096.
  Cardiolipin <=> Phosphatidylglycerol. Phosphatidylglycerol + Phosphatidylethanolamine <=> Cardiolipin + Ethanolamine (R11062, EC 2.7.8.-). Catalysed by cardiolipin synthase C: PFLU_5974.
  D-Glucose 6-phosphate <=> D-Glucose. ATP + D-Glucose <=> ADP + D-Glucose 6-phosphate (R00299, EC 2.7.1.2). Catalysed by glucokinase: PFLU_4963.
  D-Glucose 6-phosphate <=> D-Fructose 6-phosphate (R00771, EC 5.3.1.9). Catalysed by glucose-6-phosphate isomerase: PFLU_5243.
  Glutathione <=> Cys-Gly. Glutathione + H2O <=> Cys-Gly + L-Glutamate (R00494, EC 3.4.19.13). Catalysed by gamma-glutamyltranspeptidase / glutathione hydrolase: PFLU_0707, PFLU_2805, PFLU_3186, PFLU_4096.
  Cys-Gly <=> Glycine + L-Cysteine. Cys-Gly + H2O <=> L-Cysteine + Glycine (R00899, EC 3.4.11.1, 3.4.11.2). Catalysed by leucyl aminopeptidase: pepA (PFLU_1055); aminopeptidase N: PFLU_2681.
  Glutathione <=> (5-L-Glutamyl)-L-amino acid. Glutathione + L-Amino acid <=> Cys-Gly + (5-L-Glutamyl)-L-amino acid (R01262, EC 2.3.2.2). Catalysed by gamma-glutamyltranspeptidase / glutathione hydrolase: PFLU_0707, PFLU_2805, PFLU_3186, PFLU_4096.
  Glutathione <=> R-S-Glutathione. RX + Glutathione <=> Halide + R-S-Glutathione (R03522, EC 2.5.1.18). Catalysed by glutathione S-transferase: PFLU_1867, PFLU_3564, PFLU_4253, PFLU_4352, PFLU_4815, PFLU_4821, PFLU_5937.
  R-S-Glutathione <=> R-S-Cysteinylglycine. R-S-Glutathione + H2O <=> R-S-Cysteinylglycine + L-Glutamate (R03916, EC 2.3.2.2). Catalysed by gamma-glutamyltranspeptidase / glutathione hydrolase: PFLU_0707, PFLU_2805, PFLU_3186, PFLU_4096.
  R-S-Cysteinylglycine <=> S-Substituted L-cysteine. R-S-Cysteinylglycine + H2O <=> S-Substituted L-cysteine + Glycine (R04951, EC 3.4.11.1, 3.4.11.2). Catalysed by leucyl aminopeptidase: pepA; aminopeptidase N: PFLU_2681.
  Glutathione disulfide <=> Glutathione. 2 Glutathione + NADP+ <=> Glutathione disulfide + NADPH + H+ (R00115, EC 1.8.1.7). Catalysed by glutathione reductase (NADPH): PFLU_2986.
  Glutathione <=> 5-Oxoproline + Cys-Gly. Glutathione <=> Cys-Gly + 5-Oxoproline (R11861, EC 4.3.2.7). Catalysed by glutathione-specific gamma-glutamylcyclotransferase: PFLU_5894.
  Glutathione disulfide <=> Glutathione. Hydrogen peroxide + 2 Glutathione <=> Glutathione disulfide + 2 H2O (R00274, EC 1.11.1.9). Catalysed by glutathione peroxidase: gpx1 (PFLU_1734), PFLU_4478, PFLU_5166.
  L-Fuculose 1-phosphate <=> Glycerone phosphate. L-Fuculose 1-phosphate <=> Glycerone phosphate + (S)-Lactaldehyde (R02262, EC 4.1.2.17). Catalysed by L-fuculose-phosphate aldolase: PFLU_1409.
  L-Fucose <=> L-Fucono-1,5-lactone. L-Fucose + NAD+ <=> L-Fucono-1,5-lactone + NADH + H+ (R08926, EC 1.1.1.122). Catalysed by D-threo-aldose 1-dehydrogenase: PFLU_2568.
  (R)-2,3-Dihydroxypropane-1-sulfonate <=> (2R)-3-Sulfolactate. (R)-2,3-Dihydroxypropane-1-sulfonate + 2 NAD+ + H2O <=> (2R)-3-Sulfolactate + 2 NADH + 2 H+ (R09545, EC 1.1.1.308). Catalysed by sulfopropanediol 3-dehydrogenase: PFLU_1949.
  Nitroalkane <=> Nitrite. Ethylnitronate + Oxygen + Reduced FMN <=> Acetaldehyde + Nitrite + FMN + H2O (R00025, EC 1.13.12.16). Catalysed by nitronate monooxygenase: PFLU_2972, PFLU_5550.
  Peptide <=> L-Proline. Peptide + H2O <=> L-Proline + Peptide (R00135, EC 3.4.11.5). Catalysed by proline iminopeptidase: pip (PFLU_0371), PFLU_1631.
  (R)-Malate <=> Pyruvate. (R)-Malate + NAD+ <=> Pyruvate + CO2 + NADH + H+ (R00215, EC 1.1.1.83). Catalysed by tartrate dehydrogenase/decarboxylase / D-malate dehydrogenase: PFLU_4038.
  4-Hydroxy-2-oxoglutarate <=> Glyoxylate. 4-Hydroxy-2-oxoglutarate <=> Pyruvate + Glyoxylate (R00470, EC 4.1.3.42). Catalysed by 2-dehydro-3-deoxyphosphogluconate aldolase / (4S)-4-hydroxy-2-oxoglutarate aldolase: PFLU_4836.
  L-Asparagine <=> L-Aspartate. L-Asparagine + H2O <=> L-Aspartate + Ammonia (R00485, EC 3.5.1.1, 3.5.1.38). Catalysed by L-asparaginase: PFLU_6059; glutamin-(asparagin-)ase: PFLU_4161.
  Formamide <=> Ammonia. Formamide + H2O <=> Formate + Ammonia (R00524, EC 3.5.1.49). Catalysed by formamidase: fmdA (PFLU_2534).
  Nitrile <=> Ammonia. Nitrile + 2 H2O <=> Carboxylate + Ammonia (R00540, EC 3.5.5.1). Catalysed by nitrilase: PFLU_2708.
  L-Asparagine <=> L-Aspartate. ATP + L-Aspartate + L-Glutamine + H2O <=> AMP + Diphosphate + L-Asparagine + L-Glutamate (R00578, EC 6.3.5.4). Catalysed by asparagine synthase (glutamine-hydrolysing): PFLU_2452, PFLU_4320.
  ITP <=> IMP. ITP + H2O <=> IMP + Diphosphate (R00720, EC 3.6.1.66). Catalysed by XTP/dITP diphosphohydrolase: PFLU_5769; nucleoside triphosphate diphosphatase: PFLU_4504.
  ITP <=> IDP. ATP + IDP <=> ADP + ITP (R00722, EC 2.7.4.6). Catalysed by nucleoside-diphosphate kinase: PFLU_5061.
  Ethanol <=> Acetaldehyde. Ethanol + NADP+ <=> Acetaldehyde + NADPH + H+ (R00746, EC 1.1.1.2). Catalysed by alcohol dehydrogenase (NADP+): PFLU_2410, PFLU_4680.
  Ethanol <=> Acetaldehyde. Ethanol + NAD+ <=> Acetaldehyde + NADH + H+ (R00754, EC 1.1.1.1). Catalysed by alcohol dehydrogenase: PFLU_4115; S-(hydroxymethyl)glutathione dehydrogenase / alcohol dehydrogenase: adhC; alcohol dehydrogenase: PFLU_1412.
  Mannitol <=> D-Fructose. Mannitol + NAD+ <=> D-Fructose + NADH + H+ (R00868, EC 1.1.1.67). Catalysed by mannitol 2-dehydrogenase: PFLU_2741.
  D-Sorbitol <=> D-Fructose. D-Sorbitol + NAD+ <=> D-Fructose + NADH + H+ (R00875, EC 1.1.1.-). Catalysed by galactitol 2-dehydrogenase / sorbitol dehydrogenase: polS.
  D-Ribose <=> D-Ribose 5-phosphate. ATP + D-Ribose <=> ADP + D-Ribose 5-phosphate (R01051, EC 2.7.1.15). Catalysed by ribokinase: PFLU_4156.
  ADP-ribose <=> D-Ribose 5-phosphate. ADP-ribose + H2O <=> AMP + D-Ribose 5-phosphate (R01054, EC 3.6.1.13, 3.6.1.-). Catalysed by ADP-ribose diphosphatase: PFLU_0495; ADP compounds hydrolase: nudE (PFLU_0283).
  O-Acetyl-L-homoserine <=> L-Homocysteine. O-Acetyl-L-homoserine + Hydrogen sulfide <=> L-Homocysteine + Acetate (R01287, EC 2.5.1.49). Catalysed by O-acetylhomoserine (thiol)-lyase: PFLU_0455.
  2-Oxosuccinamate <=> Oxaloacetate. 2-Oxosuccinamate + H2O <=> Oxaloacetate + Ammonia (R00348, EC 3.5.1.3). Catalysed by omega-amidase: PFLU_5051.
  5-Methylcytosine <=> Thymine. 5-Methylcytosine + H2O <=> Thymine + Ammonia (R01411, EC 3.5.4.1). Catalysed by cytosine/creatinine deaminase: codA.
  D-Xylose <=> D-Xylonolactone. D-Xylose + NAD+ <=> D-Xylonolactone + NADH + H+ (R01429, EC 1.1.1.175). Catalysed by D-xylose 1-dehydrogenase: PFLU_2376.
  D-Xylose <=> D-Xylulose (R01432, EC 5.3.1.5). Catalysed by xylose isomerase: xylA.
  Cob(I)alamin <=> Cobamide coenzyme. ATP + Cob(I)alamin <=> Triphosphate + Cobamide coenzyme (R01492, EC 2.5.1.17). Catalysed by cob(I)alamin adenosyltransferase: PFLU_4930; cob(I)alamin adenosyltransferase: PFLU_4491.
  2-Amino-2-deoxy-D-gluconate <=> 2-Dehydro-3-deoxy-D-gluconate. 2-Amino-2-deoxy-D-gluconate <=> 2-Dehydro-3-deoxy-D-gluconate + Ammonia (R01544, EC 4.3.1.9). Catalysed by glucosaminate ammonia-lyase: PFLU_5162.
  Deoxycytidine <=> dCMP. dCMP + H2O <=> Deoxycytidine + Orthophosphate (R01664, EC 3.1.3.5). Catalysed by 5'-nucleotidase: PFLU_1708; 5'/3'-nucleotidase: surE, PFLU_2214.
  Pyridoxal <=> Pyridoxamine. Pyridoxamine + H2O + Oxygen <=> Pyridoxal + Ammonia + Hydrogen peroxide (R01710, EC 1.4.3.5). Catalysed by pyridoxamine 5'-phosphate oxidase: pdxH.
  Pyridoxal <=> Pyridoxine. Pyridoxine + Oxygen <=> Pyridoxal + Hydrogen peroxide (R01711, EC 1.4.3.5). Catalysed by pyridoxamine 5'-phosphate oxidase: pdxH.
  (R)-S-Lactoylglutathione <=> (R)-Lactate. (R)-S-Lactoylglutathione + H2O <=> Glutathione + (R)-Lactate (R01736, EC 3.1.2.6). Catalysed by hydroxyacylglutathione hydrolase: PFLU_0930, PFLU_2643.
  2-Keto-D-gluconic acid <=> D-Gluconic acid. D-Gluconic acid + NADP+ <=> 2-Keto-D-gluconic acid + NADPH + H+ (R01739, EC 1.1.1.215). Catalysed by glyoxylate/hydroxypyruvate/2-ketogluconate reductase: tkrA.
  2-Keto-D-gluconic acid <=> D-Gluconic acid. D-Gluconic acid + FAD <=> 2-Keto-D-gluconic acid + FADH2 (R01741, EC 1.1.99.3). Catalysed by gluconate 2-dehydrogenase alpha chain: PFLU_0052; gluconate 2-dehydrogenase gamma chain: PFLU_0051; gluconate 2-dehydrogenase (acceptor) , cytochrome c subunit: adhB (PFLU_0053), PFLU_2270.
  O-Acetyl-L-homoserine <=> L-Homoserine. Acetyl-CoA + L-Homoserine <=> CoA + O-Acetyl-L-homoserine (R01776, EC 2.3.1.31). Catalysed by homoserine O-acetyltransferase/O-succinyltransferase: PFLU_5766.
  Quinate <=> 3-Dehydroquinate. Quinate + NAD+ <=> 3-Dehydroquinate + NADH + H+ (R01872, EC 1.1.1.24). Catalysed by quinate/shikimate dehydrogenase (NAD+): aroE.
  Quinate <=> 3-Dehydroquinate. Quinate + PQQ <=> PQQH2 + 3-Dehydroquinate (R01873, EC 1.1.5.8). Catalysed by quinate dehydrogenase (quinone): PFLU_2304.
  O-Acetyl-L-homoserine <=> L-Homocysteine. O-Acetyl-L-homoserine + Thiosulfate + Thioredoxin + H+ <=> L-Homocysteine + Sulfite + Thioredoxin disulfide + Acetate (R02026). Catalysed by cystathionine gamma-synthase: PFLU_3407; O-acetylhomoserine (thiol)-lyase: PFLU_0455.
  Imidazole-4-acetaldehyde <=> Imidazole-4-acetate. Imidazole-4-acetaldehyde + NAD+ + H2O <=> Imidazole-4-acetate + NADH + H+ (R04065, EC 1.2.1.3). Catalysed by aldehyde dehydrogenase (NAD+): PFLU_4056, PFLU_4112.
  N-Methylhistamine <=> Methylimidazole acetaldehyde. N-Methylhistamine + H2O + Oxygen <=> Methylimidazole acetaldehyde + Ammonia + Hydrogen peroxide (R04674, EC 1.4.3.4). Catalysed by monoamine oxidase: PFLU_4065.
